Sulfur metabolism in Salmonella enterica subsp enterica serovar Enteritidis str 622731 39
Subsystem of AGORA2 Salmonella enterica subsp enterica serovar Enteritidis str 622731 39, a genome-scale metabolic model of Salmonella enterica subsp enterica serovar Enteritidis str 622731 39, version 2.01. It holds 6 reactions and 8 genes.

reaction | equation | compartment | EC | gene rule | PMID
Adenosine phosphosulfate reductase (Menaquinol) | Menaquinol 8 + Phosphoadenosine phosphosulfate -> 2 H+ + Menaquinone 8 + adenosine 3,5-bismonophosphate(4-) + Sulfite | cytosol | 1.8.4.8 | 887064.3.4329_12.peg | -
sulfite reductase (NADPH2) | 5 H+ + 3 NADPH + Sulfite -> 3 H2O + Hydrogen sulfide + 3 NADP+ | cytosol | 1.8.1.2 | 887064.3.4330_14.peg or 887064.3.4331_15.peg | -
Thiosulfate Sulfurtransferase | hydrogen cyanide + thiosulfate(2-) <-> H+ + Sulfite + thiocyanate | cytosol | 2.8.1.1 | SEEE3139_RS27765 | -
Sulfate adenyltransferase | ATP + GTP + H2O + sulfate -> 5-adenylyl sulfate(2-) + GDP + phosphate + Diphosphate | cytosol | 2.7.7.4 | SEEE3139_RS44315 and SEEE3139_RS44310 | -
AMP,sulfite:thioredoxin-disulfide oxidoreductase(adenosine-5-phosphosulfate-forming) | H2O + Phosphoadenosine phosphosulfate + Reduced thioredoxin -> AMP + 2 H+ + phosphate + Sulfite + Oxidized thioredoxin | cytosol | 1.8.4.10 | SEEE3139_RS44370 and unknown gene | -
Thioredoxin reductase (EC 1.8.1.9) | H+ + NADPH + Oxidized thioredoxin <-> NADP+ + Reduced thioredoxin | cytosol | 1.8.1.9 | SEEE3139_RS33985 | -